One subsystem of Path2Models BMID000000140570, a genome-scale metabolic model of Sphingobium japonicum (strain NBRC 101211 / UT26S): 4 reactions and 2 genes.
The model assigns no subsystems; reactions are grouped by the KEGG pathway of their KEGG reaction, so a group may be only a fragment of its pathway. Arrows are two-way because the pipeline did not curate directions.

1. protein N6-(octanoyl)lysine:sulfur sulfurtransferase, EC 2.8.1.8
   2 5'-deoxyadenosine + 2 L-methionine zwitterion + a [lipoyl-carrier protein] N6-lipoyl-L-lysine ⇌ 2 S-adenosyl-L-methionine + Protein N6-(octanoyl)lysine + 2 a sulfur acceptor  (intracellular)
   Genes: SJA_C1_16790
   KEGG R07767

2. octanoyl-[acp]:protein N6-octanoyltransferase, EC 2.3.1.181
   apoprotein + octanoyl-[acyl-carrier protein] ⇌ Protein N6-(octanoyl)lysine + holo-[acyl-carrier protein]  (intracellular)
   Genes: SJA_C1_30580
   KEGG R07766

3. lipoyl-[acp]:protein N6-lipoyltransferase, EC 2.3.1.181
   holo-[acyl-carrier protein] + a [lipoyl-carrier protein] N6-lipoyl-L-lysine ⇌ Lipoyl-[acp] + apoprotein  (intracellular)
   Genes: SJA_C1_30580
   KEGG R07769

4. octanoyl-[acp]:sulfur sulfurtransferase, EC 2.8.1.8
   2 5'-deoxyadenosine + 2 L-methionine zwitterion + Lipoyl-[acp] ⇌ 2 S-adenosyl-L-methionine + 2 a sulfur acceptor + octanoyl-[acyl-carrier protein]  (intracellular)
   Genes: SJA_C1_16790
   KEGG R07768

Genes: SJA_C1_16790, SJA_C1_30580

Subsystem: Lipoic acid metabolism